One subsystem of 1196172.3 (emmamglass/PATHGENN), a genome-scale metabolic model of Listeria monocytogenes serotype 4b str. 02-1289: 6 reactions and 18 genes.
The model file names no subsystems; reactions are grouped by the subsystem or pathway that their identifiers have in BiGG, VMH, KEGG or MetaCyc, so a group may be only a fragment of its pathway.
Identifiers like nwa:Nwat_1245 are KEGG genes, often of other species, which seem to stand in for this genome's matching genes.

1. Monoacylglycerol Acylhydrolase, EC 3.1.1.23, 3.1.1.79
   Glyceride + H2O ⇌ Carboxylic acid + H+ + Glycerol  (cytosol)
   Genes: nwa:Nwat_1245 or ddh:Desde_0378 or spik:EXU85_12640 or thb:N186_08475 or ttz:FHG85_12130

2. Glycerol:Nad+ 2-Oxidoreductase, EC 1.1.1.6
   NAD + Glycerol ⇌ NADH + H+ + Glycerone  (cytosol)
   Genes: cbut:ATN24_08780 or lmo:lmo0344

3. ATP:glycerol 3-phosphotransferase, EC 2.7.1.30
   ATP + Glycerol ⇌ ADP + H+ + Glycerol-3-phosphate  (cytosol)
   Genes: lmf:LMOf2365_1557 or lmf:LMOf2365_1055

4. Phosphatidylglycerol:Membrane-Derived-Oligosaccharide-D-Glucose Glycerophosphotransferase, EC 2.7.8.20
   Diglucosyl-diacylglycerol + Phosphatidylglycerol ⇌ Glycerophosphoglycoglycerolipid + 1,2-Diacyl-sn-glycerol  (cytosol)
   Genes: coh:EAV92_22245 or orn:DV701_17895 or lmo:lmo0927

5. ATP:1,2-diacylglycerol 3-phosphotransferase, EC 2.7.1.107
   1,2-Diacyl-sn-glycerol + ATP ⇌ 1,2-diacyl-sn-glycerol 3-phosphate + ADP + H+  (cytosol)
   Genes: bmur:ABE28_001040 or bcn:Bcen_1660 or lmf:LMOf2365_1778 or bcy:Bcer98_0300 or apr:Apre_0330

6. UDPglucose:1,2-diacylglycerol 3-D-glucosyltransferase, EC 2.4.1.157, 2.4.1.336
   UDP-glucose + 1,2-Diacyl-sn-glycerol ⇌ Glcbeta1->3acyl2Gro + UDP  (cytosol)
   Genes: gob:Gobs_4704

Genes: nwa:Nwat_1245, ddh:Desde_0378, spik:EXU85_12640, thb:N186_08475, ttz:FHG85_12130, cbut:ATN24_08780, lmo:lmo0344, bmur:ABE28_001040, bcn:Bcen_1660, lmf:LMOf2365_1778, bcy:Bcer98_0300, apr:Apre_0330, coh:EAV92_22245, orn:DV701_17895, lmo:lmo0927, gob:Gobs_4704, lmf:LMOf2365_1557, lmf:LMOf2365_1055

Subsystem: Glycerolipid metabolism